modelPP_Insulin (edkerk/pcSecYeastSpecies): Reactions with no subsystem (part 102 of 115)
Organism: Komagataella phaffii GS115
18082 reactions and 849 genes.

17006. PAS_chr4_0395_Post_translation_PSTA_sec_SEC61SEC63C_complex
   PAS_chr4_0395_translocate_2 → PAS_chr4_0395_translocate_3  (cytoplasm)

17007. PAS_chr4_0395_OG_EROG_Pmt2p_Pmt5p_Pmt1p_Pmt6p_Pmt4p_complex ER O-glycosylation
   Dolichyl phosphate D-mannose + PAS_chr4_0395 → Dolichyl phosphate + PAS_chr4_0395_OG_M1  (endoplasmic reticulum)

17008. PAS_chr4_0395_OG_M1_ERNG_NG_OSTC_complex ER N-glycosylation
   (Glc)3(GlcNAc)2(Man)9(PP-Dol)1 + PAS_chr4_0395_OG_M1 → Dolichyl phosphate + PAS_chr4_0395_OG_M1_G3M9  (endoplasmic reticulum)

17009. PAS_chr4_0395_OG_M1_ERNG_FLI_NG_Cwh41p_complex ER Glycan trimming I
   H2O + PAS_chr4_0395_OG_M1_G3M9 → D-Glucose + PAS_chr4_0395_OG_M1_G2M9  (endoplasmic reticulum)

17010. PAS_chr4_0395_OG_M1_ERNG_FLII_NG_Rot2p_complex ER Glycan trimming II
   H2O + PAS_chr4_0395_OG_M1_G2M9 → D-Glucose + PAS_chr4_0395_OG_M1_G1M9  (endoplasmic reticulum)

17011. PAS_chr4_0395_OG_M1_ERNG_FLIII_NG_Rot2p_complex ER Glycan trimming III
   H2O + PAS_chr4_0395_OG_M1_G1M9 → D-Glucose + PAS_chr4_0395_OG_M1_M9  (endoplasmic reticulum)

17012. PAS_chr4_0395_OG_M1_ERNG_FLIV_NG_Mns1p_complex ER demanosylation I
   H2O + PAS_chr4_0395_OG_M1_M9 → D-Mannose + PAS_chr4_0395_OG_M1_M8  (endoplasmic reticulum)

17013. PAS_chr4_0395_OG_M1_M8_COPII_TransM_ERGL1B_sec_Sec12p_Sar1p_Sec23p_Sec24p_Bet1p_Bos1p_complex Pre budding complex forming for soluble proteins
   H2O + GTP + PAS_chr4_0395_OG_M1_M8 → Phosphate + H+ + GDP + PAS_chr4_0395_OG_M1_M8_COP_coated  (endoplasmic reticulum)

17014. PAS_chr4_0395_OG_M1_M8_COPII_TransM_ERGL1B_sec_Sec12p_Sar1p_Shl23p_Lst1p_Bet1p_Bos1p_complex Pre budding complex forming for soluble proteins
   H2O + GTP + PAS_chr4_0395_OG_M1_M8 → Phosphate + H+ + GDP + PAS_chr4_0395_OG_M1_M8_COP_coated  (endoplasmic reticulum)

17015. PAS chr4 0395 OG M1 M9 ERAD misfold sec Kar2p complex
   17 ATP + 17 H2O + PAS_chr4_0395_OG_M1_M9 → 17 ADP + 17 Phosphate + 17 H+ + PAS_chr4_0395_OG_M1_M9_misf  (endoplasmic reticulum)

17016. PAS chr4 0395 OG M1 M9 ERAD2B
   PAS_chr4_0395_OG_M1_M9_misf → PAS_chr4_0395_OG_M1_M9_misf_G1  (endoplasmic reticulum)

17017. PAS_chr4_0395_OG_M1_M9_ER demanosylation_s_ERAD3A_sec_Mns1p_complex
   H2O + PAS_chr4_0395_OG_M1_M9_misf_G1 → D-Mannose + PAS_chr4_0395_OG_M1_M9_misf_G2  (endoplasmic reticulum)

17018. PAS_chr4_0395_OG_M1_M9_ERNG_FL_NG_Htm1p_Pdi1P complex ER demanosylation
   H2O + PAS_chr4_0395_OG_M1_M9_misf_G2 → D-Mannose + PAS_chr4_0395_OG_M1_M9_misf_G3  (endoplasmic reticulum)

17019. PAS chr4 0395 OG M1 M9 GPImisfoldII
   PAS_chr4_0395_OG_M1_M9_misf_G3 → PAS_chr4_0395_OG_M1_M9_misf_G4  (endoplasmic reticulum)

17020. PAS chr4 0395 OG M1 M9 sec Ubc6p Ubc7p Hrd1p Hrd3p Der1p complex
   PAS_chr4_0395_OG_M1_M9_misf_G4 → PAS_chr4_0395_OG_M1_M9_misf_G5  (endoplasmic reticulum)

17021. PAS chr4 0395 OG M1 M9 ERADM2 sec Ubc6p Ubc7p Doa10p complex
   PAS_chr4_0395_OG_M1_M9_misf_G4 → PAS_chr4_0395_OG_M1_M9_misf_G5  (endoplasmic reticulum)

17022. PAS chr4 0395 OG M1 M9 cycle accumulation
   PAS_chr4_0395_OG_M1_M9_misf → PAS_chr4_0395_OG_M1_M9_misf2  (endoplasmic reticulum)

17023. PAS chr4 0395 OG M1 M9 cycle accumulation sec acc kar2p complex
   170 ATP + 170 H2O + PAS_chr4_0395_OG_M1_M9_misf2 → 170 ADP + 170 Phosphate + 170 H+ + PAS_chr4_0395_OG_M1_M9_misfolding_acc  (endoplasmic reticulum)

17024. PAS_chr4_0403 signal peptide recognition
   PAS_chr4_0403_peptide → PAS_chr4_0403_translocate_1  (cytoplasm)

17025. PAS_chr4_0403 signal peptide recognition
   PAS_chr4_0403_translocate_1 → PAS_chr4_0403_translocate_2  (cytoplasm)

17026. Biding of PAS_chr4_0403-SRPC-SRC to the translocator SEC61C SRCPC and SRC dissociation
   2 H2O + 2 GTP + PAS_chr4_0403_translocate_2 → H+ + 2 Phosphate + 2 GDP + PAS_chr4_0403_translocate_3  (cytoplasm)

17027. Biding of PAS_chr4_0403-SRPC-SRC to the translocator SEC61C alternative SRCPC and SRC dissociation
   2 H2O + 2 GTP + PAS_chr4_0403_translocate_2 → H+ + 2 Phosphate + 2 GDP + PAS_chr4_0403_translocate_3  (cytoplasm)

17028. PAS_chr4_0484 folding into c
   PAS_chr4_0484_peptide → PAS_chr4_0484_folding  (cytoplasm)

17029. PAS_chr4_0484 Misfolding
   PAS_chr4_0484_folding → PAS_chr4_0484_misfolding  (cytoplasm)

17030. PAS_chr4_0484 Misfolding
   PAS_chr4_0484_misfolding → PAS_chr4_0484_subunit  (cytoplasm)

17031. r_PAS_chr4_0484_subunit_degradation
   1159 H2O + 1159 ATP + PAS_chr4_0484_subunit → 1159 H+ + 1159 Phosphate + 48 L-Glutamine + 34 L-Glutamate + 1159 ADP + 22 L-Methionine + 95 L-Serine + 51 L-Alanine + 50 L-Aspartate + 52 Glycine + 35 L-Asparagine + 40 L-Arginine + 3 L-Tryptophan + 40 L-Phenylalanine + 41 L-Lysine + 29 L-Tyrosine + 51 L-Threonine + 12 L-Cysteine + 100 L-Leucine + 22 L-Histidine + 62 L-Valine + 57 L-Proline + 49 L-Isoleucine  (cytoplasm)

17032. PAS_chr4_0552 folding into c
   PAS_chr4_0552_peptide → PAS_chr4_0552_folding  (cytoplasm)

17033. PAS_chr4_0552 Misfolding
   PAS_chr4_0552_folding → PAS_chr4_0552_misfolding  (cytoplasm)

17034. PAS_chr4_0552 Misfolding
   PAS_chr4_0552_misfolding → PAS_chr4_0552_subunit  (cytoplasm)

17035. r_PAS_chr4_0552_subunit_degradation
   838 H2O + 838 ATP + PAS_chr4_0552_subunit → 838 H+ + 838 Phosphate + 22 L-Glutamine + 54 L-Glutamate + 838 ADP + 10 L-Methionine + 37 L-Serine + 70 L-Alanine + 46 L-Aspartate + 52 Glycine + 33 L-Asparagine + 26 L-Arginine + L-Tryptophan + 30 L-Phenylalanine + 50 L-Lysine + 10 L-Tyrosine + 47 L-Threonine + 3 L-Cysteine + 46 L-Leucine + 4 L-Histidine + 40 L-Valine + 26 L-Proline + 39 L-Isoleucine  (cytoplasm)

17036. PAS_chr4_0600 folding into c
   PAS_chr4_0600_peptide → PAS_chr4_0600_folding  (cytoplasm)

17037. PAS_chr4_0600 Misfolding
   PAS_chr4_0600_folding → PAS_chr4_0600_misfolding  (cytoplasm)

17038. PAS_chr4_0600 Misfolding
   PAS_chr4_0600_misfolding → PAS_chr4_0600_subunit  (cytoplasm)

17039. r_PAS_chr4_0600_subunit_degradation
   1016 H2O + 1016 ATP + PAS_chr4_0600_subunit → 1016 H+ + 1016 Phosphate + 31 L-Glutamine + 42 L-Glutamate + 1016 ADP + 14 L-Methionine + 71 L-Serine + 54 L-Alanine + 43 L-Aspartate + 40 Glycine + 40 L-Asparagine + 35 L-Arginine + 7 L-Tryptophan + 35 L-Phenylalanine + 36 L-Lysine + 36 L-Tyrosine + 61 L-Threonine + 17 L-Cysteine + 72 L-Leucine + 13 L-Histidine + 51 L-Valine + 41 L-Proline + 44 L-Isoleucine  (cytoplasm)

17040. PAS_chr4_0606_Post_translation_PSTA_sec_RAC_complex
   PAS_chr4_0606_peptide → PAS_chr4_0606_translocate_1  (cytoplasm)

17041. PAS_chr4_0606_Post_translation_PSTA_sec_Ssa1_Ydj1_Snl1_complex
   H2O + ATP + PAS_chr4_0606_translocate_1 → H+ + Phosphate + ADP + PAS_chr4_0606_translocate_2  (cytoplasm)

17042. PAS_chr4_0606_Post_translation_PSTA_sec_SEC61SEC63C_complex
   PAS_chr4_0606_translocate_2 → PAS_chr4_0606_translocate_3  (cytoplasm)

17043. PAS_chr4_0606_OG_EROG_Pmt2p_Pmt5p_Pmt1p_Pmt6p_Pmt4p_complex ER O-glycosylation
   Dolichyl phosphate D-mannose + PAS_chr4_0606 → Dolichyl phosphate + PAS_chr4_0606_OG_M1  (endoplasmic reticulum)

17044. PAS chr4 0606 OG M1 ERAD misfold sec Kar2p complex
   26 ATP + 26 H2O + PAS_chr4_0606_OG_M1 → 26 ADP + 26 Phosphate + 26 H+ + PAS_chr4_0606_OG_M1_misf  (endoplasmic reticulum)

17045. PAS chr4 0606 OG M1 ERAD2B
   PAS_chr4_0606_OG_M1_misf → PAS_chr4_0606_OG_M1_misf_G1  (endoplasmic reticulum)

17046. PAS_chr4_0606_OG_M1_ER no real function3
   PAS_chr4_0606_OG_M1_misf_G1 → PAS_chr4_0606_OG_M1_misf_G2  (endoplasmic reticulum)

17047. PAS_chr4_0606_OG_M1_ER no real function4
   PAS_chr4_0606_OG_M1_misf_G2 → PAS_chr4_0606_OG_M1_misf_G3  (endoplasmic reticulum)

17048. PAS chr4 0606 OG M1 GPImisfoldII
   PAS_chr4_0606_OG_M1_misf_G3 → PAS_chr4_0606_OG_M1_misf_G4  (endoplasmic reticulum)

17049. PAS chr4 0606 OG M1 sec Ubc6p Ubc7p Hrd1p Hrd3p Der1p complex
   PAS_chr4_0606_OG_M1_misf_G4 → PAS_chr4_0606_OG_M1_misf_G5  (endoplasmic reticulum)

17050. PAS chr4 0606 OG M1 ERADM2 sec Ubc6p Ubc7p Doa10p complex
   PAS_chr4_0606_OG_M1_misf_G4 → PAS_chr4_0606_OG_M1_misf_G5  (endoplasmic reticulum)

17051. PAS chr4 0606 OG M1 cycle accumulation
   PAS_chr4_0606_OG_M1_misf → PAS_chr4_0606_OG_M1_misf2  (endoplasmic reticulum)

17052. PAS chr4 0606 OG M1 cycle accumulation sec acc kar2p complex
   260 ATP + 260 H2O + PAS_chr4_0606_OG_M1_misf2 → 260 ADP + 260 Phosphate + 260 H+ + PAS_chr4_0606_OG_M1_misfolding_acc  (endoplasmic reticulum)

17053. PAS_chr4_0606_OG_M1_COPII_TransM_ERGL1B_sec_Sec12p_Sar1p_Sec23p_Sec24p_Bet1p_Bos1p_complex Pre budding complex forming for soluble proteins
   H2O + GTP + PAS_chr4_0606_OG_M1 → Phosphate + H+ + GDP + PAS_chr4_0606_OG_M1_COP_coated  (endoplasmic reticulum)

17054. PAS_chr4_0606_OG_M1_COPII_TransM_ERGL1B_sec_Sec12p_Sar1p_Shl23p_Lst1p_Bet1p_Bos1p_complex Pre budding complex forming for soluble proteins
   H2O + GTP + PAS_chr4_0606_OG_M1 → Phosphate + H+ + GDP + PAS_chr4_0606_OG_M1_COP_coated  (endoplasmic reticulum)

17055. PAS_chr4_0650 folding into c
   PAS_chr4_0650_peptide → PAS_chr4_0650_folding  (cytoplasm)

17056. PAS_chr4_0650 Misfolding
   PAS_chr4_0650_folding → PAS_chr4_0650_misfolding  (cytoplasm)

17057. PAS_chr4_0650 Misfolding
   PAS_chr4_0650_misfolding → PAS_chr4_0650_subunit  (cytoplasm)

17058. r_PAS_chr4_0650_subunit_degradation
   196 H2O + 196 ATP + PAS_chr4_0650_subunit → 196 H+ + 196 Phosphate + 5 L-Glutamine + 12 L-Glutamate + 196 ADP + 2 L-Methionine + 19 L-Serine + 6 L-Alanine + 6 L-Aspartate + 7 Glycine + 7 L-Asparagine + 8 L-Arginine + 3 L-Tryptophan + 4 L-Phenylalanine + 21 L-Lysine + 2 L-Tyrosine + 12 L-Threonine + 10 L-Leucine + 3 L-Histidine + 9 L-Valine + 5 L-Proline + 11 L-Isoleucine  (cytoplasm)

17059. PAS_chr4_0695 folding into c
   PAS_chr4_0695_peptide → PAS_chr4_0695_folding  (cytoplasm)

17060. PAS_chr4_0695 Misfolding
   PAS_chr4_0695_folding → PAS_chr4_0695_misfolding  (cytoplasm)

17061. PAS_chr4_0695 Misfolding
   PAS_chr4_0695_misfolding → PAS_chr4_0695_subunit  (cytoplasm)

17062. r_PAS_chr4_0695_subunit_degradation
   807 H2O + 807 ATP + PAS_chr4_0695_subunit → 807 H+ + 807 Phosphate + 24 L-Glutamine + 42 L-Glutamate + 807 ADP + 14 L-Methionine + 51 L-Serine + 22 L-Alanine + 41 L-Aspartate + 19 Glycine + 49 L-Asparagine + 29 L-Arginine + 4 L-Tryptophan + 31 L-Phenylalanine + 53 L-Lysine + 25 L-Tyrosine + 35 L-Threonine + 8 L-Cysteine + 63 L-Leucine + 9 L-Histidine + 28 L-Valine + 18 L-Proline + 57 L-Isoleucine  (cytoplasm)

17063. PAS_chr4_0746 folding into c
   PAS_chr4_0746_peptide → PAS_chr4_0746_folding  (cytoplasm)

17064. PAS_chr4_0746 Misfolding
   PAS_chr4_0746_folding → PAS_chr4_0746_misfolding  (cytoplasm)

17065. PAS_chr4_0746 Misfolding
   PAS_chr4_0746_misfolding → PAS_chr4_0746_subunit  (cytoplasm)

17066. r_PAS_chr4_0746_subunit_degradation
   885 H2O + 885 ATP + PAS_chr4_0746_subunit → 885 H+ + 885 Phosphate + 31 L-Glutamine + 38 L-Glutamate + 885 ADP + 9 L-Methionine + 97 L-Serine + 43 L-Alanine + 36 L-Aspartate + 18 Glycine + 62 L-Asparagine + 26 L-Arginine + 7 L-Tryptophan + 22 L-Phenylalanine + 59 L-Lysine + 12 L-Tyrosine + 37 L-Threonine + 4 L-Cysteine + 60 L-Leucine + 13 L-Histidine + 36 L-Valine + 42 L-Proline + 30 L-Isoleucine  (cytoplasm)

17067. PAS_chr4_0775_Post_translation_PSTA_sec_RAC_complex
   PAS_chr4_0775_peptide → PAS_chr4_0775_translocate_1  (cytoplasm)

17068. PAS_chr4_0775_Post_translation_PSTA_sec_Ssa1_Ydj1_Snl1_complex
   H2O + ATP + PAS_chr4_0775_translocate_1 → H+ + Phosphate + ADP + PAS_chr4_0775_translocate_2  (cytoplasm)

17069. PAS_chr4_0775_Post_translation_PSTA_sec_SEC61SEC63C_complex
   PAS_chr4_0775_translocate_2 → PAS_chr4_0775_translocate_3  (cytoplasm)

17070. PAS_chr4_0798 folding into c
   PAS_chr4_0798_peptide → PAS_chr4_0798_folding  (cytoplasm)

17071. PAS_chr4_0798 Misfolding
   PAS_chr4_0798_folding → PAS_chr4_0798_misfolding  (cytoplasm)

17072. PAS_chr4_0798 Misfolding
   PAS_chr4_0798_misfolding → PAS_chr4_0798_subunit  (cytoplasm)

17073. r_PAS_chr4_0798_subunit_degradation
   1232 H2O + 1232 ATP + PAS_chr4_0798_subunit → 1232 H+ + 1232 Phosphate + 35 L-Glutamine + 76 L-Glutamate + 1232 ADP + 16 L-Methionine + 71 L-Serine + 75 L-Alanine + 58 L-Aspartate + 39 Glycine + 49 L-Asparagine + 38 L-Arginine + 5 L-Tryptophan + 37 L-Phenylalanine + 73 L-Lysine + 26 L-Tyrosine + 50 L-Threonine + 10 L-Cysteine + 115 L-Leucine + 16 L-Histidine + 65 L-Valine + 22 L-Proline + 73 L-Isoleucine  (cytoplasm)

17074. PAS_chr4_0844_Post_translation_PSTA_sec_RAC_complex
   PAS_chr4_0844_peptide → PAS_chr4_0844_translocate_1  (cytoplasm)

17075. PAS_chr4_0844_Post_translation_PSTA_sec_Ssa1_Ydj1_Snl1_complex
   H2O + ATP + PAS_chr4_0844_translocate_1 → H+ + Phosphate + ADP + PAS_chr4_0844_translocate_2  (cytoplasm)

17076. PAS_chr4_0844_Post_translation_PSTA_sec_SEC61SEC63C_complex
   PAS_chr4_0844_translocate_2 → PAS_chr4_0844_translocate_3  (cytoplasm)

17077. PAS_chr4_0852 folding into c
   PAS_chr4_0852_peptide → PAS_chr4_0852_folding  (cytoplasm)

17078. PAS_chr4_0852 Misfolding
   PAS_chr4_0852_folding → PAS_chr4_0852_misfolding  (cytoplasm)

17079. PAS_chr4_0852 Misfolding
   PAS_chr4_0852_misfolding → PAS_chr4_0852_subunit  (cytoplasm)

17080. r_PAS_chr4_0852_subunit_degradation
   590 H2O + 590 ATP + PAS_chr4_0852_subunit → 590 H+ + 590 Phosphate + 17 L-Glutamine + 25 L-Glutamate + 590 ADP + 11 L-Methionine + 30 L-Serine + 14 L-Alanine + 28 L-Aspartate + 20 Glycine + 25 L-Asparagine + 22 L-Arginine + 3 L-Tryptophan + 20 L-Phenylalanine + 39 L-Lysine + 20 L-Tyrosine + 24 L-Threonine + 4 L-Cysteine + 54 L-Leucine + 5 L-Histidine + 30 L-Valine + 24 L-Proline + 40 L-Isoleucine  (cytoplasm)

17081. r_AT250_GQ_6800866_peptide_translation
   678 H2O + 339 ATP + 339 GTP + 11 L-Tyrosyl-tRNA(Tyr) + 7 L-Alanyl-tRNA(Ala) + 11 L-Arginyl-tRNA(Arg) + 11 L-Asparaginyl-tRNA(Asn) + 2 L-Cysteinyl-tRNA(Cys) + 10 L-Glutaminyl-tRNA(Gln) + 5 Glycyl-tRNA(Gly) + 2 L-Histidyl-tRNA(His) + 15 L-Isoleucyl-tRNA(Ile) + 16 L-Leucyl-tRNA(Leu) + 10 L-Lysine-tRNA (Lys) + 8 L-Methionyl-tRNA (Met) + 11 L-Phenylalanyl-tRNA(Phe) + 8 L-Prolyl-tRNA(Pro) + 9 L-Seryl-tRNA(Ser) + 8 L-Threonyl-tRNA(Thr) + 2 L-Tryptophanyl-tRNA(Trp) + 7 L-Valyl-tRNA(Val) + 10 L-Aspartyl-tRNA(Asp) + 6 L-Glutamyl-tRNA(Glu) → 678 H+ + 678 Phosphate + 339 ADP + 339 GDP + 11 tRNA(Tyr) + 7 tRNA(Ala) + 11 tRNA(Arg) + 11 tRNA(Asn) + 2 tRNA(Cys) + 10 tRNA(Gln) + 5 tRNA(Gly) + 2 tRNA(His) + 15 tRNA(Ile) + 16 tRNA(Leu) + 10 tRNA(Lys) + 8 tRNA(Met) + 11 tRNA(Phe) + 8 tRNA(Pro) + 9 tRNA(Ser) + 8 tRNA(Thr) + 2 tRNA(Trp) + 7 tRNA(Val) + 10 tRNA(Asp) + 6 tRNA (Glu) + AT250_GQ_6800866_peptide  (cytoplasm)

17082. r_AT250_GQ_6801396_peptide_translation
   2286 H2O + 1143 ATP + 1143 GTP + 21 L-Tyrosyl-tRNA(Tyr) + 26 L-Alanyl-tRNA(Ala) + 18 L-Arginyl-tRNA(Arg) + 24 L-Asparaginyl-tRNA(Asn) + 13 L-Cysteinyl-tRNA(Cys) + 30 L-Glutaminyl-tRNA(Gln) + 34 Glycyl-tRNA(Gly) + 16 L-Histidyl-tRNA(His) + 32 L-Isoleucyl-tRNA(Ile) + 54 L-Leucyl-tRNA(Leu) + 38 L-Lysine-tRNA (Lys) + 7 L-Methionyl-tRNA (Met) + 26 L-Phenylalanyl-tRNA(Phe) + 26 L-Prolyl-tRNA(Pro) + 62 L-Seryl-tRNA(Ser) + 32 L-Threonyl-tRNA(Thr) + 6 L-Tryptophanyl-tRNA(Trp) + 36 L-Valyl-tRNA(Val) + 31 L-Aspartyl-tRNA(Asp) + 39 L-Glutamyl-tRNA(Glu) → 2286 H+ + 2286 Phosphate + 1143 ADP + 1143 GDP + 21 tRNA(Tyr) + 26 tRNA(Ala) + 18 tRNA(Arg) + 24 tRNA(Asn) + 13 tRNA(Cys) + 30 tRNA(Gln) + 34 tRNA(Gly) + 16 tRNA(His) + 32 tRNA(Ile) + 54 tRNA(Leu) + 38 tRNA(Lys) + 7 tRNA(Met) + 26 tRNA(Phe) + 26 tRNA(Pro) + 62 tRNA(Ser) + 32 tRNA(Thr) + 6 tRNA(Trp) + 36 tRNA(Val) + 31 tRNA(Asp) + 39 tRNA (Glu) + AT250_GQ_6801396_peptide  (cytoplasm)

17083. r_AT250_GQ_6804378_peptide_translation
   10206 H2O + 5103 ATP + 5103 GTP + 65 L-Tyrosyl-tRNA(Tyr) + 179 L-Alanyl-tRNA(Ala) + 85 L-Arginyl-tRNA(Arg) + 182 L-Asparaginyl-tRNA(Asn) + 2 L-Cysteinyl-tRNA(Cys) + 253 L-Glutaminyl-tRNA(Gln) + 112 Glycyl-tRNA(Gly) + 76 L-Histidyl-tRNA(His) + 91 L-Isoleucyl-tRNA(Ile) + 148 L-Leucyl-tRNA(Leu) + 115 L-Lysine-tRNA (Lys) + 30 L-Methionyl-tRNA (Met) + 67 L-Phenylalanyl-tRNA(Phe) + 259 L-Prolyl-tRNA(Pro) + 274 L-Seryl-tRNA(Ser) + 157 L-Threonyl-tRNA(Thr) + 22 L-Tryptophanyl-tRNA(Trp) + 150 L-Valyl-tRNA(Val) + 135 L-Aspartyl-tRNA(Asp) + 149 L-Glutamyl-tRNA(Glu) → 10206 H+ + 10206 Phosphate + 5103 ADP + 5103 GDP + 65 tRNA(Tyr) + 179 tRNA(Ala) + 85 tRNA(Arg) + 182 tRNA(Asn) + 2 tRNA(Cys) + 253 tRNA(Gln) + 112 tRNA(Gly) + 76 tRNA(His) + 91 tRNA(Ile) + 148 tRNA(Leu) + 115 tRNA(Lys) + 30 tRNA(Met) + 67 tRNA(Phe) + 259 tRNA(Pro) + 274 tRNA(Ser) + 157 tRNA(Thr) + 22 tRNA(Trp) + 150 tRNA(Val) + 135 tRNA(Asp) + 149 tRNA (Glu) + AT250_GQ_6804378_peptide  (cytoplasm)

17084. r_AT250_GQ_6805290_peptide_translation
   3374 H2O + 1687 ATP + 1687 GTP + 31 L-Tyrosyl-tRNA(Tyr) + 37 L-Alanyl-tRNA(Ala) + 18 L-Arginyl-tRNA(Arg) + 54 L-Asparaginyl-tRNA(Asn) + 13 L-Cysteinyl-tRNA(Cys) + 30 L-Glutaminyl-tRNA(Gln) + 45 Glycyl-tRNA(Gly) + 21 L-Histidyl-tRNA(His) + 57 L-Isoleucyl-tRNA(Ile) + 124 L-Leucyl-tRNA(Leu) + 39 L-Lysine-tRNA (Lys) + 18 L-Methionyl-tRNA (Met) + 67 L-Phenylalanyl-tRNA(Phe) + 27 L-Prolyl-tRNA(Pro) + 86 L-Seryl-tRNA(Ser) + 40 L-Threonyl-tRNA(Thr) + 14 L-Tryptophanyl-tRNA(Trp) + 51 L-Valyl-tRNA(Val) + 39 L-Aspartyl-tRNA(Asp) + 32 L-Glutamyl-tRNA(Glu) → 3374 H+ + 3374 Phosphate + 1687 ADP + 1687 GDP + 31 tRNA(Tyr) + 37 tRNA(Ala) + 18 tRNA(Arg) + 54 tRNA(Asn) + 13 tRNA(Cys) + 30 tRNA(Gln) + 45 tRNA(Gly) + 21 tRNA(His) + 57 tRNA(Ile) + 124 tRNA(Leu) + 39 tRNA(Lys) + 18 tRNA(Met) + 67 tRNA(Phe) + 27 tRNA(Pro) + 86 tRNA(Ser) + 40 tRNA(Thr) + 14 tRNA(Trp) + 51 tRNA(Val) + 39 tRNA(Asp) + 32 tRNA (Glu) + AT250_GQ_6805290_peptide  (cytoplasm)

17085. r_PAS_FragB_0027_peptide_translation
   3606 H2O + 1803 ATP + 1803 GTP + 26 L-Tyrosyl-tRNA(Tyr) + 40 L-Alanyl-tRNA(Ala) + 32 L-Arginyl-tRNA(Arg) + 43 L-Asparaginyl-tRNA(Asn) + 11 L-Cysteinyl-tRNA(Cys) + 31 L-Glutaminyl-tRNA(Gln) + 34 Glycyl-tRNA(Gly) + 11 L-Histidyl-tRNA(His) + 61 L-Isoleucyl-tRNA(Ile) + 111 L-Leucyl-tRNA(Leu) + 78 L-Lysine-tRNA (Lys) + 24 L-Methionyl-tRNA (Met) + 38 L-Phenylalanyl-tRNA(Phe) + 32 L-Prolyl-tRNA(Pro) + 86 L-Seryl-tRNA(Ser) + 40 L-Threonyl-tRNA(Thr) + 7 L-Tryptophanyl-tRNA(Trp) + 56 L-Valyl-tRNA(Val) + 64 L-Aspartyl-tRNA(Asp) + 76 L-Glutamyl-tRNA(Glu) → 3606 H+ + 3606 Phosphate + 1803 ADP + 1803 GDP + 26 tRNA(Tyr) + 40 tRNA(Ala) + 32 tRNA(Arg) + 43 tRNA(Asn) + 11 tRNA(Cys) + 31 tRNA(Gln) + 34 tRNA(Gly) + 11 tRNA(His) + 61 tRNA(Ile) + 111 tRNA(Leu) + 78 tRNA(Lys) + 24 tRNA(Met) + 38 tRNA(Phe) + 32 tRNA(Pro) + 86 tRNA(Ser) + 40 tRNA(Thr) + 7 tRNA(Trp) + 56 tRNA(Val) + 64 tRNA(Asp) + 76 tRNA (Glu) + PAS_FragB_0027_peptide  (cytoplasm)

17086. r_PAS_FragB_0049_peptide_translation
   2994 H2O + 1497 ATP + 1497 GTP + 35 L-Tyrosyl-tRNA(Tyr) + 41 L-Alanyl-tRNA(Ala) + 33 L-Arginyl-tRNA(Arg) + 35 L-Asparaginyl-tRNA(Asn) + 9 L-Cysteinyl-tRNA(Cys) + 50 L-Glutaminyl-tRNA(Gln) + 25 Glycyl-tRNA(Gly) + 25 L-Histidyl-tRNA(His) + 41 L-Isoleucyl-tRNA(Ile) + 51 L-Leucyl-tRNA(Leu) + 39 L-Lysine-tRNA (Lys) + 12 L-Methionyl-tRNA (Met) + 17 L-Phenylalanyl-tRNA(Phe) + 76 L-Prolyl-tRNA(Pro) + 82 L-Seryl-tRNA(Ser) + 37 L-Threonyl-tRNA(Thr) + 4 L-Tryptophanyl-tRNA(Trp) + 39 L-Valyl-tRNA(Val) + 47 L-Aspartyl-tRNA(Asp) + 50 L-Glutamyl-tRNA(Glu) → 2994 H+ + 2994 Phosphate + 1497 ADP + 1497 GDP + 35 tRNA(Tyr) + 41 tRNA(Ala) + 33 tRNA(Arg) + 35 tRNA(Asn) + 9 tRNA(Cys) + 50 tRNA(Gln) + 25 tRNA(Gly) + 25 tRNA(His) + 41 tRNA(Ile) + 51 tRNA(Leu) + 39 tRNA(Lys) + 12 tRNA(Met) + 17 tRNA(Phe) + 76 tRNA(Pro) + 82 tRNA(Ser) + 37 tRNA(Thr) + 4 tRNA(Trp) + 39 tRNA(Val) + 47 tRNA(Asp) + 50 tRNA (Glu) + PAS_FragB_0049_peptide  (cytoplasm)

17087. r_PAS_FragB_0071_peptide_translation
   2358 H2O + 1179 ATP + 1179 GTP + 17 L-Tyrosyl-tRNA(Tyr) + 46 L-Alanyl-tRNA(Ala) + 24 L-Arginyl-tRNA(Arg) + 24 L-Asparaginyl-tRNA(Asn) + 6 L-Cysteinyl-tRNA(Cys) + 16 L-Glutaminyl-tRNA(Gln) + 36 Glycyl-tRNA(Gly) + 15 L-Histidyl-tRNA(His) + 45 L-Isoleucyl-tRNA(Ile) + 73 L-Leucyl-tRNA(Leu) + 18 L-Lysine-tRNA (Lys) + 12 L-Methionyl-tRNA (Met) + 39 L-Phenylalanyl-tRNA(Phe) + 19 L-Prolyl-tRNA(Pro) + 56 L-Seryl-tRNA(Ser) + 34 L-Threonyl-tRNA(Thr) + 15 L-Tryptophanyl-tRNA(Trp) + 44 L-Valyl-tRNA(Val) + 18 L-Aspartyl-tRNA(Asp) + 32 L-Glutamyl-tRNA(Glu) → 2358 H+ + 2358 Phosphate + 1179 ADP + 1179 GDP + 17 tRNA(Tyr) + 46 tRNA(Ala) + 24 tRNA(Arg) + 24 tRNA(Asn) + 6 tRNA(Cys) + 16 tRNA(Gln) + 36 tRNA(Gly) + 15 tRNA(His) + 45 tRNA(Ile) + 73 tRNA(Leu) + 18 tRNA(Lys) + 12 tRNA(Met) + 39 tRNA(Phe) + 19 tRNA(Pro) + 56 tRNA(Ser) + 34 tRNA(Thr) + 15 tRNA(Trp) + 44 tRNA(Val) + 18 tRNA(Asp) + 32 tRNA (Glu) + PAS_FragB_0071_peptide  (cytoplasm)

17088. r_PAS_chr1-1_0011_peptide_translation
   2114 H2O + 1057 ATP + 1057 GTP + 21 L-Tyrosyl-tRNA(Tyr) + 21 L-Alanyl-tRNA(Ala) + 16 L-Arginyl-tRNA(Arg) + 38 L-Asparaginyl-tRNA(Asn) + 12 L-Cysteinyl-tRNA(Cys) + 27 L-Glutaminyl-tRNA(Gln) + 27 Glycyl-tRNA(Gly) + 11 L-Histidyl-tRNA(His) + 35 L-Isoleucyl-tRNA(Ile) + 59 L-Leucyl-tRNA(Leu) + 38 L-Lysine-tRNA (Lys) + 4 L-Methionyl-tRNA (Met) + 25 L-Phenylalanyl-tRNA(Phe) + 19 L-Prolyl-tRNA(Pro) + 38 L-Seryl-tRNA(Ser) + 22 L-Threonyl-tRNA(Thr) + 7 L-Tryptophanyl-tRNA(Trp) + 31 L-Valyl-tRNA(Val) + 42 L-Aspartyl-tRNA(Asp) + 35 L-Glutamyl-tRNA(Glu) → 2114 H+ + 2114 Phosphate + 1057 ADP + 1057 GDP + 21 tRNA(Tyr) + 21 tRNA(Ala) + 16 tRNA(Arg) + 38 tRNA(Asn) + 12 tRNA(Cys) + 27 tRNA(Gln) + 27 tRNA(Gly) + 11 tRNA(His) + 35 tRNA(Ile) + 59 tRNA(Leu) + 38 tRNA(Lys) + 4 tRNA(Met) + 25 tRNA(Phe) + 19 tRNA(Pro) + 38 tRNA(Ser) + 22 tRNA(Thr) + 7 tRNA(Trp) + 31 tRNA(Val) + 42 tRNA(Asp) + 35 tRNA (Glu) + PAS_chr1-1_0011_peptide  (cytoplasm)

17089. r_PAS_chr1-1_0023_peptide_translation
   262 H2O + 131 ATP + 131 GTP + 3 L-Tyrosyl-tRNA(Tyr) + L-Alanyl-tRNA(Ala) + 2 L-Arginyl-tRNA(Arg) + L-Cysteinyl-tRNA(Cys) + 2 L-Glutaminyl-tRNA(Gln) + 5 Glycyl-tRNA(Gly) + L-Histidyl-tRNA(His) + 6 L-Isoleucyl-tRNA(Ile) + 5 L-Leucyl-tRNA(Leu) + 8 L-Lysine-tRNA (Lys) + 4 L-Methionyl-tRNA (Met) + 3 L-Phenylalanyl-tRNA(Phe) + 3 L-Prolyl-tRNA(Pro) + 4 L-Seryl-tRNA(Ser) + 2 L-Threonyl-tRNA(Thr) + 11 L-Valyl-tRNA(Val) + L-Aspartyl-tRNA(Asp) + 3 L-Glutamyl-tRNA(Glu) → 262 H+ + 262 Phosphate + 131 ADP + 131 GDP + 3 tRNA(Tyr) + tRNA(Ala) + 2 tRNA(Arg) + tRNA(Cys) + 2 tRNA(Gln) + 5 tRNA(Gly) + tRNA(His) + 6 tRNA(Ile) + 5 tRNA(Leu) + 8 tRNA(Lys) + 4 tRNA(Met) + 3 tRNA(Phe) + 3 tRNA(Pro) + 4 tRNA(Ser) + 2 tRNA(Thr) + 11 tRNA(Val) + tRNA(Asp) + 3 tRNA (Glu) + PAS_chr1-1_0023_peptide  (cytoplasm)

17090. r_PAS_chr1-1_0035_peptide_translation
   2822 H2O + 1411 ATP + 1411 GTP + 20 L-Tyrosyl-tRNA(Tyr) + 32 L-Alanyl-tRNA(Ala) + 33 L-Arginyl-tRNA(Arg) + 52 L-Asparaginyl-tRNA(Asn) + 4 L-Cysteinyl-tRNA(Cys) + 44 L-Glutaminyl-tRNA(Gln) + 24 Glycyl-tRNA(Gly) + 19 L-Histidyl-tRNA(His) + 43 L-Isoleucyl-tRNA(Ile) + 70 L-Leucyl-tRNA(Leu) + 32 L-Lysine-tRNA (Lys) + 6 L-Methionyl-tRNA (Met) + 28 L-Phenylalanyl-tRNA(Phe) + 45 L-Prolyl-tRNA(Pro) + 82 L-Seryl-tRNA(Ser) + 31 L-Threonyl-tRNA(Thr) + 2 L-Tryptophanyl-tRNA(Trp) + 51 L-Valyl-tRNA(Val) + 34 L-Aspartyl-tRNA(Asp) + 53 L-Glutamyl-tRNA(Glu) → 2822 H+ + 2822 Phosphate + 1411 ADP + 1411 GDP + 20 tRNA(Tyr) + 32 tRNA(Ala) + 33 tRNA(Arg) + 52 tRNA(Asn) + 4 tRNA(Cys) + 44 tRNA(Gln) + 24 tRNA(Gly) + 19 tRNA(His) + 43 tRNA(Ile) + 70 tRNA(Leu) + 32 tRNA(Lys) + 6 tRNA(Met) + 28 tRNA(Phe) + 45 tRNA(Pro) + 82 tRNA(Ser) + 31 tRNA(Thr) + 2 tRNA(Trp) + 51 tRNA(Val) + 34 tRNA(Asp) + 53 tRNA (Glu) + PAS_chr1-1_0035_peptide  (cytoplasm)

17091. r_PAS_chr1-1_0036_peptide_translation
   2130 H2O + 1065 ATP + 1065 GTP + 12 L-Tyrosyl-tRNA(Tyr) + 47 L-Alanyl-tRNA(Ala) + 21 L-Arginyl-tRNA(Arg) + 22 L-Asparaginyl-tRNA(Asn) + 2 L-Cysteinyl-tRNA(Cys) + 18 L-Glutaminyl-tRNA(Gln) + 36 Glycyl-tRNA(Gly) + 8 L-Histidyl-tRNA(His) + 40 L-Isoleucyl-tRNA(Ile) + 44 L-Leucyl-tRNA(Leu) + 35 L-Lysine-tRNA (Lys) + 3 L-Methionyl-tRNA (Met) + 23 L-Phenylalanyl-tRNA(Phe) + 19 L-Prolyl-tRNA(Pro) + 38 L-Seryl-tRNA(Ser) + 35 L-Threonyl-tRNA(Thr) + 46 L-Valyl-tRNA(Val) + 33 L-Aspartyl-tRNA(Asp) + 50 L-Glutamyl-tRNA(Glu) → 2130 H+ + 2130 Phosphate + 1065 ADP + 1065 GDP + 12 tRNA(Tyr) + 47 tRNA(Ala) + 21 tRNA(Arg) + 22 tRNA(Asn) + 2 tRNA(Cys) + 18 tRNA(Gln) + 36 tRNA(Gly) + 8 tRNA(His) + 40 tRNA(Ile) + 44 tRNA(Leu) + 35 tRNA(Lys) + 3 tRNA(Met) + 23 tRNA(Phe) + 19 tRNA(Pro) + 38 tRNA(Ser) + 35 tRNA(Thr) + 46 tRNA(Val) + 33 tRNA(Asp) + 50 tRNA (Glu) + PAS_chr1-1_0036_peptide  (cytoplasm)

17092. r_PAS_chr1-1_0048_peptide_translation
   2982 H2O + 1491 ATP + 1491 GTP + 26 L-Tyrosyl-tRNA(Tyr) + 52 L-Alanyl-tRNA(Ala) + 33 L-Arginyl-tRNA(Arg) + 24 L-Asparaginyl-tRNA(Asn) + 15 L-Cysteinyl-tRNA(Cys) + 47 L-Glutaminyl-tRNA(Gln) + 39 Glycyl-tRNA(Gly) + 15 L-Histidyl-tRNA(His) + 47 L-Isoleucyl-tRNA(Ile) + 80 L-Leucyl-tRNA(Leu) + 41 L-Lysine-tRNA (Lys) + 16 L-Methionyl-tRNA (Met) + 43 L-Phenylalanyl-tRNA(Phe) + 30 L-Prolyl-tRNA(Pro) + 61 L-Seryl-tRNA(Ser) + 45 L-Threonyl-tRNA(Thr) + 5 L-Tryptophanyl-tRNA(Trp) + 44 L-Valyl-tRNA(Val) + 40 L-Aspartyl-tRNA(Asp) + 42 L-Glutamyl-tRNA(Glu) → 2982 H+ + 2982 Phosphate + 1491 ADP + 1491 GDP + 26 tRNA(Tyr) + 52 tRNA(Ala) + 33 tRNA(Arg) + 24 tRNA(Asn) + 15 tRNA(Cys) + 47 tRNA(Gln) + 39 tRNA(Gly) + 15 tRNA(His) + 47 tRNA(Ile) + 80 tRNA(Leu) + 41 tRNA(Lys) + 16 tRNA(Met) + 43 tRNA(Phe) + 30 tRNA(Pro) + 61 tRNA(Ser) + 45 tRNA(Thr) + 5 tRNA(Trp) + 44 tRNA(Val) + 40 tRNA(Asp) + 42 tRNA (Glu) + PAS_chr1-1_0048_peptide  (cytoplasm)

17093. r_PAS_chr1-1_0084_peptide_translation
   2122 H2O + 1061 ATP + 1061 GTP + 15 L-Tyrosyl-tRNA(Tyr) + 21 L-Alanyl-tRNA(Ala) + 19 L-Arginyl-tRNA(Arg) + 19 L-Asparaginyl-tRNA(Asn) + 4 L-Cysteinyl-tRNA(Cys) + 29 L-Glutaminyl-tRNA(Gln) + 19 Glycyl-tRNA(Gly) + 14 L-Histidyl-tRNA(His) + 41 L-Isoleucyl-tRNA(Ile) + 55 L-Leucyl-tRNA(Leu) + 37 L-Lysine-tRNA (Lys) + 6 L-Methionyl-tRNA (Met) + 34 L-Phenylalanyl-tRNA(Phe) + 30 L-Prolyl-tRNA(Pro) + 45 L-Seryl-tRNA(Ser) + 26 L-Threonyl-tRNA(Thr) + 6 L-Tryptophanyl-tRNA(Trp) + 26 L-Valyl-tRNA(Val) + 35 L-Aspartyl-tRNA(Asp) + 49 L-Glutamyl-tRNA(Glu) → 2122 H+ + 2122 Phosphate + 1061 ADP + 1061 GDP + 15 tRNA(Tyr) + 21 tRNA(Ala) + 19 tRNA(Arg) + 19 tRNA(Asn) + 4 tRNA(Cys) + 29 tRNA(Gln) + 19 tRNA(Gly) + 14 tRNA(His) + 41 tRNA(Ile) + 55 tRNA(Leu) + 37 tRNA(Lys) + 6 tRNA(Met) + 34 tRNA(Phe) + 30 tRNA(Pro) + 45 tRNA(Ser) + 26 tRNA(Thr) + 6 tRNA(Trp) + 26 tRNA(Val) + 35 tRNA(Asp) + 49 tRNA (Glu) + PAS_chr1-1_0084_peptide  (cytoplasm)

17094. r_PAS_chr1-1_0123_peptide_translation
   3874 H2O + 1937 ATP + 1937 GTP + 43 L-Tyrosyl-tRNA(Tyr) + 65 L-Alanyl-tRNA(Ala) + 40 L-Arginyl-tRNA(Arg) + 32 L-Asparaginyl-tRNA(Asn) + 8 L-Cysteinyl-tRNA(Cys) + 23 L-Glutaminyl-tRNA(Gln) + 80 Glycyl-tRNA(Gly) + 26 L-Histidyl-tRNA(His) + 66 L-Isoleucyl-tRNA(Ile) + 118 L-Leucyl-tRNA(Leu) + 35 L-Lysine-tRNA (Lys) + 17 L-Methionyl-tRNA (Met) + 57 L-Phenylalanyl-tRNA(Phe) + 44 L-Prolyl-tRNA(Pro) + 75 L-Seryl-tRNA(Ser) + 57 L-Threonyl-tRNA(Thr) + 21 L-Tryptophanyl-tRNA(Trp) + 81 L-Valyl-tRNA(Val) + 42 L-Aspartyl-tRNA(Asp) + 38 L-Glutamyl-tRNA(Glu) → 3874 H+ + 3874 Phosphate + 1937 ADP + 1937 GDP + 43 tRNA(Tyr) + 65 tRNA(Ala) + 40 tRNA(Arg) + 32 tRNA(Asn) + 8 tRNA(Cys) + 23 tRNA(Gln) + 80 tRNA(Gly) + 26 tRNA(His) + 66 tRNA(Ile) + 118 tRNA(Leu) + 35 tRNA(Lys) + 17 tRNA(Met) + 57 tRNA(Phe) + 44 tRNA(Pro) + 75 tRNA(Ser) + 57 tRNA(Thr) + 21 tRNA(Trp) + 81 tRNA(Val) + 42 tRNA(Asp) + 38 tRNA (Glu) + PAS_chr1-1_0123_peptide  (cytoplasm)

17095. r_PAS_chr1-1_0150_peptide_translation
   2278 H2O + 1139 ATP + 1139 GTP + 19 L-Tyrosyl-tRNA(Tyr) + 14 L-Alanyl-tRNA(Ala) + 16 L-Arginyl-tRNA(Arg) + 53 L-Asparaginyl-tRNA(Asn) + 5 L-Cysteinyl-tRNA(Cys) + 27 L-Glutaminyl-tRNA(Gln) + 16 Glycyl-tRNA(Gly) + 12 L-Histidyl-tRNA(His) + 40 L-Isoleucyl-tRNA(Ile) + 80 L-Leucyl-tRNA(Leu) + 41 L-Lysine-tRNA (Lys) + 13 L-Methionyl-tRNA (Met) + 26 L-Phenylalanyl-tRNA(Phe) + 22 L-Prolyl-tRNA(Pro) + 46 L-Seryl-tRNA(Ser) + 29 L-Threonyl-tRNA(Thr) + 3 L-Tryptophanyl-tRNA(Trp) + 36 L-Valyl-tRNA(Val) + 35 L-Aspartyl-tRNA(Asp) + 36 L-Glutamyl-tRNA(Glu) → 2278 H+ + 2278 Phosphate + 1139 ADP + 1139 GDP + 19 tRNA(Tyr) + 14 tRNA(Ala) + 16 tRNA(Arg) + 53 tRNA(Asn) + 5 tRNA(Cys) + 27 tRNA(Gln) + 16 tRNA(Gly) + 12 tRNA(His) + 40 tRNA(Ile) + 80 tRNA(Leu) + 41 tRNA(Lys) + 13 tRNA(Met) + 26 tRNA(Phe) + 22 tRNA(Pro) + 46 tRNA(Ser) + 29 tRNA(Thr) + 3 tRNA(Trp) + 36 tRNA(Val) + 35 tRNA(Asp) + 36 tRNA (Glu) + PAS_chr1-1_0150_peptide  (cytoplasm)

17096. r_PAS_chr1-1_0180_peptide_translation
   766 H2O + 383 ATP + 383 GTP + 5 L-Tyrosyl-tRNA(Tyr) + 9 L-Alanyl-tRNA(Ala) + 10 L-Arginyl-tRNA(Arg) + 7 L-Asparaginyl-tRNA(Asn) + L-Cysteinyl-tRNA(Cys) + 7 L-Glutaminyl-tRNA(Gln) + 14 Glycyl-tRNA(Gly) + 5 L-Histidyl-tRNA(His) + 8 L-Isoleucyl-tRNA(Ile) + 29 L-Leucyl-tRNA(Leu) + 11 L-Lysine-tRNA (Lys) + 4 L-Methionyl-tRNA (Met) + 7 L-Phenylalanyl-tRNA(Phe) + 6 L-Prolyl-tRNA(Pro) + 9 L-Seryl-tRNA(Ser) + 12 L-Threonyl-tRNA(Thr) + 6 L-Tryptophanyl-tRNA(Trp) + 15 L-Valyl-tRNA(Val) + 11 L-Aspartyl-tRNA(Asp) + 15 L-Glutamyl-tRNA(Glu) → 766 H+ + 766 Phosphate + 383 ADP + 383 GDP + 5 tRNA(Tyr) + 9 tRNA(Ala) + 10 tRNA(Arg) + 7 tRNA(Asn) + tRNA(Cys) + 7 tRNA(Gln) + 14 tRNA(Gly) + 5 tRNA(His) + 8 tRNA(Ile) + 29 tRNA(Leu) + 11 tRNA(Lys) + 4 tRNA(Met) + 7 tRNA(Phe) + 6 tRNA(Pro) + 9 tRNA(Ser) + 12 tRNA(Thr) + 6 tRNA(Trp) + 15 tRNA(Val) + 11 tRNA(Asp) + 15 tRNA (Glu) + PAS_chr1-1_0180_peptide  (cytoplasm)

17097. r_PAS_chr1-1_0181_peptide_translation
   3618 H2O + 1809 ATP + 1809 GTP + 35 L-Tyrosyl-tRNA(Tyr) + 74 L-Alanyl-tRNA(Ala) + 24 L-Arginyl-tRNA(Arg) + 46 L-Asparaginyl-tRNA(Asn) + 5 L-Cysteinyl-tRNA(Cys) + 21 L-Glutaminyl-tRNA(Gln) + 43 Glycyl-tRNA(Gly) + 18 L-Histidyl-tRNA(His) + 44 L-Isoleucyl-tRNA(Ile) + 85 L-Leucyl-tRNA(Leu) + 61 L-Lysine-tRNA (Lys) + 4 L-Methionyl-tRNA (Met) + 39 L-Phenylalanyl-tRNA(Phe) + 35 L-Prolyl-tRNA(Pro) + 80 L-Seryl-tRNA(Ser) + 47 L-Threonyl-tRNA(Thr) + 19 L-Tryptophanyl-tRNA(Trp) + 86 L-Valyl-tRNA(Val) + 70 L-Aspartyl-tRNA(Asp) + 68 L-Glutamyl-tRNA(Glu) → 3618 H+ + 3618 Phosphate + 1809 ADP + 1809 GDP + 35 tRNA(Tyr) + 74 tRNA(Ala) + 24 tRNA(Arg) + 46 tRNA(Asn) + 5 tRNA(Cys) + 21 tRNA(Gln) + 43 tRNA(Gly) + 18 tRNA(His) + 44 tRNA(Ile) + 85 tRNA(Leu) + 61 tRNA(Lys) + 4 tRNA(Met) + 39 tRNA(Phe) + 35 tRNA(Pro) + 80 tRNA(Ser) + 47 tRNA(Thr) + 19 tRNA(Trp) + 86 tRNA(Val) + 70 tRNA(Asp) + 68 tRNA (Glu) + PAS_chr1-1_0181_peptide  (cytoplasm)

17098. r_PAS_chr1-1_0237_peptide_translation
   1494 H2O + 747 ATP + 747 GTP + 5 L-Tyrosyl-tRNA(Tyr) + 18 L-Alanyl-tRNA(Ala) + 13 L-Arginyl-tRNA(Arg) + 16 L-Asparaginyl-tRNA(Asn) + 6 L-Cysteinyl-tRNA(Cys) + 14 L-Glutaminyl-tRNA(Gln) + 21 Glycyl-tRNA(Gly) + 9 L-Histidyl-tRNA(His) + 28 L-Isoleucyl-tRNA(Ile) + 46 L-Leucyl-tRNA(Leu) + 26 L-Lysine-tRNA (Lys) + 6 L-Methionyl-tRNA (Met) + 17 L-Phenylalanyl-tRNA(Phe) + 14 L-Prolyl-tRNA(Pro) + 33 L-Seryl-tRNA(Ser) + 17 L-Threonyl-tRNA(Thr) + 2 L-Tryptophanyl-tRNA(Trp) + 23 L-Valyl-tRNA(Val) + 23 L-Aspartyl-tRNA(Asp) + 36 L-Glutamyl-tRNA(Glu) → 1494 H+ + 1494 Phosphate + 747 ADP + 747 GDP + 5 tRNA(Tyr) + 18 tRNA(Ala) + 13 tRNA(Arg) + 16 tRNA(Asn) + 6 tRNA(Cys) + 14 tRNA(Gln) + 21 tRNA(Gly) + 9 tRNA(His) + 28 tRNA(Ile) + 46 tRNA(Leu) + 26 tRNA(Lys) + 6 tRNA(Met) + 17 tRNA(Phe) + 14 tRNA(Pro) + 33 tRNA(Ser) + 17 tRNA(Thr) + 2 tRNA(Trp) + 23 tRNA(Val) + 23 tRNA(Asp) + 36 tRNA (Glu) + PAS_chr1-1_0237_peptide  (cytoplasm)

17099. r_PAS_chr1-1_0294_peptide_translation
   4830 H2O + 2415 ATP + 2415 GTP + 41 L-Tyrosyl-tRNA(Tyr) + 86 L-Alanyl-tRNA(Ala) + 57 L-Arginyl-tRNA(Arg) + 53 L-Asparaginyl-tRNA(Asn) + 13 L-Cysteinyl-tRNA(Cys) + 61 L-Glutaminyl-tRNA(Gln) + 61 Glycyl-tRNA(Gly) + 27 L-Histidyl-tRNA(His) + 79 L-Isoleucyl-tRNA(Ile) + 121 L-Leucyl-tRNA(Leu) + 82 L-Lysine-tRNA (Lys) + 14 L-Methionyl-tRNA (Met) + 55 L-Phenylalanyl-tRNA(Phe) + 42 L-Prolyl-tRNA(Pro) + 81 L-Seryl-tRNA(Ser) + 72 L-Threonyl-tRNA(Thr) + 19 L-Tryptophanyl-tRNA(Trp) + 85 L-Valyl-tRNA(Val) + 78 L-Aspartyl-tRNA(Asp) + 80 L-Glutamyl-tRNA(Glu) → 4830 H+ + 4830 Phosphate + 2415 ADP + 2415 GDP + 41 tRNA(Tyr) + 86 tRNA(Ala) + 57 tRNA(Arg) + 53 tRNA(Asn) + 13 tRNA(Cys) + 61 tRNA(Gln) + 61 tRNA(Gly) + 27 tRNA(His) + 79 tRNA(Ile) + 121 tRNA(Leu) + 82 tRNA(Lys) + 14 tRNA(Met) + 55 tRNA(Phe) + 42 tRNA(Pro) + 81 tRNA(Ser) + 72 tRNA(Thr) + 19 tRNA(Trp) + 85 tRNA(Val) + 78 tRNA(Asp) + 80 tRNA (Glu) + PAS_chr1-1_0294_peptide  (cytoplasm)

17100. r_PAS_chr1-1_0367_peptide_translation
   1410 H2O + 705 ATP + 705 GTP + 10 L-Tyrosyl-tRNA(Tyr) + 15 L-Alanyl-tRNA(Ala) + 10 L-Arginyl-tRNA(Arg) + 18 L-Asparaginyl-tRNA(Asn) + 4 L-Cysteinyl-tRNA(Cys) + 18 L-Glutaminyl-tRNA(Gln) + 26 Glycyl-tRNA(Gly) + 4 L-Histidyl-tRNA(His) + 16 L-Isoleucyl-tRNA(Ile) + 33 L-Leucyl-tRNA(Leu) + 31 L-Lysine-tRNA (Lys) + 9 L-Methionyl-tRNA (Met) + 18 L-Phenylalanyl-tRNA(Phe) + 23 L-Prolyl-tRNA(Pro) + 33 L-Seryl-tRNA(Ser) + 23 L-Threonyl-tRNA(Thr) + L-Tryptophanyl-tRNA(Trp) + 20 L-Valyl-tRNA(Val) + 18 L-Aspartyl-tRNA(Asp) + 22 L-Glutamyl-tRNA(Glu) → 1410 H+ + 1410 Phosphate + 705 ADP + 705 GDP + 10 tRNA(Tyr) + 15 tRNA(Ala) + 10 tRNA(Arg) + 18 tRNA(Asn) + 4 tRNA(Cys) + 18 tRNA(Gln) + 26 tRNA(Gly) + 4 tRNA(His) + 16 tRNA(Ile) + 33 tRNA(Leu) + 31 tRNA(Lys) + 9 tRNA(Met) + 18 tRNA(Phe) + 23 tRNA(Pro) + 33 tRNA(Ser) + 23 tRNA(Thr) + tRNA(Trp) + 20 tRNA(Val) + 18 tRNA(Asp) + 22 tRNA (Glu) + PAS_chr1-1_0367_peptide  (cytoplasm)

17101. r_PAS_chr1-1_0437_peptide_translation
   994 H2O + 497 ATP + 497 GTP + 10 L-Tyrosyl-tRNA(Tyr) + 16 L-Alanyl-tRNA(Ala) + 8 L-Arginyl-tRNA(Arg) + 13 L-Asparaginyl-tRNA(Asn) + 4 L-Cysteinyl-tRNA(Cys) + 12 L-Glutaminyl-tRNA(Gln) + 11 Glycyl-tRNA(Gly) + 7 L-Histidyl-tRNA(His) + 18 L-Isoleucyl-tRNA(Ile) + 19 L-Leucyl-tRNA(Leu) + 17 L-Lysine-tRNA (Lys) + 5 L-Methionyl-tRNA (Met) + 13 L-Phenylalanyl-tRNA(Phe) + 17 L-Prolyl-tRNA(Pro) + 20 L-Seryl-tRNA(Ser) + 16 L-Threonyl-tRNA(Thr) + 4 L-Tryptophanyl-tRNA(Trp) + 10 L-Valyl-tRNA(Val) + 16 L-Aspartyl-tRNA(Asp) + 12 L-Glutamyl-tRNA(Glu) → 994 H+ + 994 Phosphate + 497 ADP + 497 GDP + 10 tRNA(Tyr) + 16 tRNA(Ala) + 8 tRNA(Arg) + 13 tRNA(Asn) + 4 tRNA(Cys) + 12 tRNA(Gln) + 11 tRNA(Gly) + 7 tRNA(His) + 18 tRNA(Ile) + 19 tRNA(Leu) + 17 tRNA(Lys) + 5 tRNA(Met) + 13 tRNA(Phe) + 17 tRNA(Pro) + 20 tRNA(Ser) + 16 tRNA(Thr) + 4 tRNA(Trp) + 10 tRNA(Val) + 16 tRNA(Asp) + 12 tRNA (Glu) + PAS_chr1-1_0437_peptide  (cytoplasm)

17102. r_PAS_chr1-1_0491_peptide_translation
   478 H2O + 239 ATP + 239 GTP + 5 L-Tyrosyl-tRNA(Tyr) + 5 L-Alanyl-tRNA(Ala) + 2 L-Arginyl-tRNA(Arg) + 6 L-Asparaginyl-tRNA(Asn) + 2 L-Cysteinyl-tRNA(Cys) + 4 L-Glutaminyl-tRNA(Gln) + 5 Glycyl-tRNA(Gly) + 4 L-Histidyl-tRNA(His) + 10 L-Isoleucyl-tRNA(Ile) + 11 L-Leucyl-tRNA(Leu) + 9 L-Lysine-tRNA (Lys) + 3 L-Methionyl-tRNA (Met) + 12 L-Phenylalanyl-tRNA(Phe) + 7 L-Prolyl-tRNA(Pro) + 12 L-Seryl-tRNA(Ser) + 8 L-Threonyl-tRNA(Thr) + 2 L-Tryptophanyl-tRNA(Trp) + 6 L-Valyl-tRNA(Val) + 3 L-Aspartyl-tRNA(Asp) + 3 L-Glutamyl-tRNA(Glu) → 478 H+ + 478 Phosphate + 239 ADP + 239 GDP + 5 tRNA(Tyr) + 5 tRNA(Ala) + 2 tRNA(Arg) + 6 tRNA(Asn) + 2 tRNA(Cys) + 4 tRNA(Gln) + 5 tRNA(Gly) + 4 tRNA(His) + 10 tRNA(Ile) + 11 tRNA(Leu) + 9 tRNA(Lys) + 3 tRNA(Met) + 12 tRNA(Phe) + 7 tRNA(Pro) + 12 tRNA(Ser) + 8 tRNA(Thr) + 2 tRNA(Trp) + 6 tRNA(Val) + 3 tRNA(Asp) + 3 tRNA (Glu) + PAS_chr1-1_0491_peptide  (cytoplasm)

17103. r_PAS_chr1-3_0053_peptide_translation
   1442 H2O + 721 ATP + 721 GTP + 13 L-Tyrosyl-tRNA(Tyr) + 23 L-Alanyl-tRNA(Ala) + 26 L-Arginyl-tRNA(Arg) + 18 L-Asparaginyl-tRNA(Asn) + 16 L-Cysteinyl-tRNA(Cys) + 11 L-Glutaminyl-tRNA(Gln) + 15 Glycyl-tRNA(Gly) + 9 L-Histidyl-tRNA(His) + 11 L-Isoleucyl-tRNA(Ile) + 36 L-Leucyl-tRNA(Leu) + 28 L-Lysine-tRNA (Lys) + 8 L-Methionyl-tRNA (Met) + 16 L-Phenylalanyl-tRNA(Phe) + 12 L-Prolyl-tRNA(Pro) + 30 L-Seryl-tRNA(Ser) + 12 L-Threonyl-tRNA(Thr) + 7 L-Tryptophanyl-tRNA(Trp) + 19 L-Valyl-tRNA(Val) + 23 L-Aspartyl-tRNA(Asp) + 27 L-Glutamyl-tRNA(Glu) → 1442 H+ + 1442 Phosphate + 721 ADP + 721 GDP + 13 tRNA(Tyr) + 23 tRNA(Ala) + 26 tRNA(Arg) + 18 tRNA(Asn) + 16 tRNA(Cys) + 11 tRNA(Gln) + 15 tRNA(Gly) + 9 tRNA(His) + 11 tRNA(Ile) + 36 tRNA(Leu) + 28 tRNA(Lys) + 8 tRNA(Met) + 16 tRNA(Phe) + 12 tRNA(Pro) + 30 tRNA(Ser) + 12 tRNA(Thr) + 7 tRNA(Trp) + 19 tRNA(Val) + 23 tRNA(Asp) + 27 tRNA (Glu) + PAS_chr1-3_0053_peptide  (cytoplasm)

17104. r_PAS_chr1-3_0057_peptide_translation
   1162 H2O + 581 ATP + 581 GTP + 6 L-Tyrosyl-tRNA(Tyr) + 24 L-Alanyl-tRNA(Ala) + 10 L-Arginyl-tRNA(Arg) + 12 L-Asparaginyl-tRNA(Asn) + 5 L-Cysteinyl-tRNA(Cys) + 9 L-Glutaminyl-tRNA(Gln) + 23 Glycyl-tRNA(Gly) + 9 L-Histidyl-tRNA(His) + 20 L-Isoleucyl-tRNA(Ile) + 18 L-Leucyl-tRNA(Leu) + 20 L-Lysine-tRNA (Lys) + 2 L-Methionyl-tRNA (Met) + 7 L-Phenylalanyl-tRNA(Phe) + 10 L-Prolyl-tRNA(Pro) + 26 L-Seryl-tRNA(Ser) + 11 L-Threonyl-tRNA(Thr) + 15 L-Tryptophanyl-tRNA(Trp) + 25 L-Valyl-tRNA(Val) + 21 L-Aspartyl-tRNA(Asp) + 17 L-Glutamyl-tRNA(Glu) → 1162 H+ + 1162 Phosphate + 581 ADP + 581 GDP + 6 tRNA(Tyr) + 24 tRNA(Ala) + 10 tRNA(Arg) + 12 tRNA(Asn) + 5 tRNA(Cys) + 9 tRNA(Gln) + 23 tRNA(Gly) + 9 tRNA(His) + 20 tRNA(Ile) + 18 tRNA(Leu) + 20 tRNA(Lys) + 2 tRNA(Met) + 7 tRNA(Phe) + 10 tRNA(Pro) + 26 tRNA(Ser) + 11 tRNA(Thr) + 15 tRNA(Trp) + 25 tRNA(Val) + 21 tRNA(Asp) + 17 tRNA (Glu) + PAS_chr1-3_0057_peptide  (cytoplasm)

17105. r_PAS_chr1-3_0080_peptide_translation
   766 H2O + 383 ATP + 383 GTP + 7 L-Tyrosyl-tRNA(Tyr) + 8 L-Alanyl-tRNA(Ala) + 6 L-Arginyl-tRNA(Arg) + 15 L-Asparaginyl-tRNA(Asn) + 2 L-Cysteinyl-tRNA(Cys) + 5 L-Glutaminyl-tRNA(Gln) + 11 Glycyl-tRNA(Gly) + 13 L-Isoleucyl-tRNA(Ile) + 21 L-Leucyl-tRNA(Leu) + 18 L-Lysine-tRNA (Lys) + 5 L-Methionyl-tRNA (Met) + 10 L-Phenylalanyl-tRNA(Phe) + 6 L-Prolyl-tRNA(Pro) + 9 L-Seryl-tRNA(Ser) + 9 L-Threonyl-tRNA(Thr) + L-Tryptophanyl-tRNA(Trp) + 15 L-Valyl-tRNA(Val) + 14 L-Aspartyl-tRNA(Asp) + 16 L-Glutamyl-tRNA(Glu) → 766 H+ + 766 Phosphate + 383 ADP + 383 GDP + 7 tRNA(Tyr) + 8 tRNA(Ala) + 6 tRNA(Arg) + 15 tRNA(Asn) + 2 tRNA(Cys) + 5 tRNA(Gln) + 11 tRNA(Gly) + 13 tRNA(Ile) + 21 tRNA(Leu) + 18 tRNA(Lys) + 5 tRNA(Met) + 10 tRNA(Phe) + 6 tRNA(Pro) + 9 tRNA(Ser) + 9 tRNA(Thr) + tRNA(Trp) + 15 tRNA(Val) + 14 tRNA(Asp) + 16 tRNA (Glu) + PAS_chr1-3_0080_peptide  (cytoplasm)